A KEGG organism pathway
Organism: Staphylococcus aureus subsp. aureus N315 (MRSA/VSSA) (Prokaryotes > Bacteria > Bacilli > Staphylococcus)
The steps and any description are KEGG's general ones. This genome's genes are matched to them by orthology.

Reactions:
- 1D-myo-Inositol 3-phosphate => myo-Inositol. 1D-myo-Inositol 3-phosphate + H2O <=> myo-Inositol + Orthophosphate (R01187, EC 3.1.3.25). Catalysed by myo-inositol-1(or 4)-monophosphatase: ORFID:SA0958 (SA0958), ORFID:SA2104 (SA2104).
- 1-Phosphatidyl-D-myo-inositol => Inositol 1-phosphate. 1-Phosphatidyl-D-myo-inositol + H2O <=> Inositol 1-phosphate + 1,2-Diacyl-sn-glycerol (R03332, EC 3.1.4.3). Catalysed by phospholipase C: truncated(hlb) (SA1811).
- Inositol 1-phosphate => myo-Inositol. Inositol 1-phosphate + H2O <=> myo-Inositol + Orthophosphate (R01185, EC 3.1.3.25). Catalysed by myo-inositol-1(or 4)-monophosphatase: ORFID:SA0958, ORFID:SA2104.
- myo-Inositol 4-phosphate => myo-Inositol. myo-Inositol 4-phosphate + H2O <=> myo-Inositol + Orthophosphate (R01186, EC 3.1.3.25). Catalysed by myo-inositol-1(or 4)-monophosphatase: ORFID:SA0958, ORFID:SA2104.

The pathway described above: Inositol phosphate metabolism - Staphylococcus aureus subsp. aureus N315 (MRSA/VSSA)
KEGG pathway sau00562
Class: Metabolism > Carbohydrate metabolism
